One subsystem of AGORA2 Escherichia coli KTE183, a genome-scale metabolic model of Escherichia coli KTE183, version 2.01: 16 reactions and 22 genes.

1. ATP:2-deoxy-5-hydroxymethylcytidine-5-diphosphate phosphotransferase
   2-Deoxy-5-hydroxymethylcytidine-5-diphosphate + ATP <-> 2-Deoxy-5-hydroxymethylcytidine-5-triphosphate + ADP  (cytosol)
   Genes: WP_000963841.1

2. Cytosine Deaminase, EC 3.5.4.1
   cytosine + Water + proton -> Ammonium + uracil  (cytosol)
   Genes: A13C_RS03550 or WP_001350211.1
   Rhea 20608; KEGG R00974; MetaNetX MNXR96927

3. Pyrimidine-Nucleoside Phosphorylase (Uracil), EC 2.4.2.2, 2.4.2.3
   hydrogenphosphate + Uridine <-> alpha-D-Ribose 1-phosphate + uracil  (cytosol)
   Genes: A13C_RS08625 or WP_000045178.1
   Rhea 24391; KEGG R01876; MetaNetX MNXR103377

4. dCTP aminohydrolase (dUMP-forming)
   dCTP + 2 Water -> dUMP + Ammonium + Diphosphate  (cytosol)
   Genes: WP_000553553.1 or A13C_RS17535
   MetaNetX MNXR93919

5. 5-Nucleotidase (dUMP), EC 3.1.3.5, 3.1.3.89
   dUMP + Water -> Deoxyuridine + hydrogenphosphate  (cytosol)
   Genes: (A13C_RS02950 or A13C_RS08075 or A13C_RS08070 or A13C_RS08060) or A13C_RS14735
   Rhea 29358; KEGG R02102; MetaNetX MNXR102028

6. Dihydropyrimidinase (5, 6-Dihydrouracil), EC 3.5.2.2
   5,6-dihydrouracil + Water -> N-carbamoyl-beta-alaninate + proton  (cytosol)
   Genes: A13C_RS18515 or A13C_RS06885
   Rhea 16124; KEGG R02269; MetaNetX MNXR97432

7. Dihydropyrimidinase (Dihydrothymine), EC 3.5.2.2
   5,6-dihydrothymine + Water -> 3-Ureidoisobutyrate + proton  (cytosol)
   Genes: A13C_RS18515 or A13C_RS06885
   MetaNetX MNXR97433

8. DUTP Diphosphatase, EC 3.6.1.-, 3.6.1.23, 3.6.1.9
   dUTP + Water -> dUMP + proton + Diphosphate  (cytosol)
   Genes: (A13C_RS09655 or WP_000976070.1) or (WP_001305111.1 or A13C_RS12485 or WP_000892317.1)
   Rhea 10251; KEGG R02100; MetaNetX MNXR97822

9. 5-Methylcytosine aminohydrolase, EC 3.5.4.1
   5-Methylcytosine + Water + proton -> Ammonium + Thymine  (cytosol)
   Genes: WP_001350211.1 or A13C_RS03550
   MetaNetX MNXR83288

10. Thymidine Phosphorylase, EC 2.4.2.2, 2.4.2.4
   hydrogenphosphate + Thymidine <-> 2-Deoxy-D-ribose 1-phosphate + Thymine  (cytosol)
   Genes: A13C_RS05550 or WP_000477811.1
   KEGG R01570; MetaNetX MNXR104887

11. 5-Nucleotidase (UMP), EC 3.1.3.5
   Water + UMP -> hydrogenphosphate + Uridine  (cytosol)
   Genes: A13C_RS08060 or A13C_RS08070 or A13C_RS02950 or A13C_RS08075
   Rhea 29362; KEGG R00963; MetaNetX MNXR102032

12. 5-Nucleotidase (dCMP), EC 3.1.3.5, 3.1.3.89
   dCMP + Water -> Deoxycytidine + hydrogenphosphate  (cytosol)
   Genes: A13C_RS08060 or A13C_RS08070 or A13C_RS08075 or A13C_RS02950
   Rhea 29366; KEGG R01664; MetaNetX MNXR102033

13. Deoxycytidine Deaminase, EC 3.5.4.5
   Deoxycytidine + Water + proton -> Deoxyuridine + Ammonium  (cytosol)
   Genes: (WP_000553553.1 or A13C_RS17535) or A13C_RS02770
   Rhea 13436; KEGG R02485; MetaNetX MNXR97207

14. 5-Nucleotidase (CMP), EC 3.1.3.5, 3.1.3.91
   CMP + Water -> Cytidine + hydrogenphosphate  (cytosol)
   Genes: A13C_RS08075 or A13C_RS02950 or A13C_RS08060 or A13C_RS08070
   Rhea 29370; KEGG R00511; MetaNetX MNXR102034

15. Cytidine Deaminase, EC 3.5.4.5
   Cytidine + Water + proton -> Ammonium + Uridine  (cytosol)
   Genes: (A13C_RS17535 or WP_000553553.1) or A13C_RS02770
   Rhea 16072; KEGG R01878; MetaNetX MNXR97039

16. 5-Nucleotidase (dTMP), EC 3.1.3.35, 3.1.3.5, 3.1.3.89
   dTMP + Water -> hydrogenphosphate + Thymidine  (cytosol)
   Genes: A13C_RS08070 or A13C_RS08060 or A13C_RS08075 or A13C_RS02950
   Rhea 11083; KEGG R01569; MetaNetX MNXR102035

Subsystem: Pyrimidine catabolism